Cysteine and methionine metabolism in Pelagibacterium halotolerans B2
Subsystem of KBase model GCF_000230555.1, a genome-scale metabolic model of Pelagibacterium halotolerans B2. It holds 13 reactions and 12 genes.
The model file names no subsystems; reactions are grouped by the subsystem or pathway that their identifiers have in BiGG, VMH, KEGG or MetaCyc, so a group may be only a fragment of its pathway.

1. acetyl-CoA:L-serine O-acetyltransferase (rxn00423_c0), EC 2.3.1.30
   Acetyl-CoA + L-Serine -> CoA + O-Acetyl-L-serine  (cytosol)
   Genes: KKY_RS08630

2. O3-acetyl-L-serine:hydrogen-sulfide 2-amino-2-carboxyethyltransferase (rxn00649_c0), EC 2.5.1.47, 2.5.1.65
   H2S + O-Acetyl-L-serine -> Acetate + L-Cysteine  (cytosol)
   Genes: KKY_RS06210 or KKY_RS04000

3. L-Cysteine hydrogen-sulfide-lyase (deaminating; pyruvate-forming) (rxn00566_c0), EC 4.1.99.1, 4.4.1.1, 4.4.1.28
   H2O + L-Cysteine -> NH3 + Pyruvate + H+ + H2S  (cytosol)
   Genes: KKY_RS06175

4. O4-succinyl-L-homoserine:hydrogen sulfide S-(3-amino-3-carboxypropyl)transferase (rxn05957_c0), EC 2.5.1.-, 2.5.1.48
   H2S + O-Succinyl-L-homoserine -> Succinate + Homocysteine  (cytosol)
   Genes: KKY_RS01570

5. 5-Methyltetrahydrofolate:L-homocysteine S-methyltransferase (rxn00693_c0), EC 2.1.1.13
   Homocysteine + 5-Methyltetrahydrofolate <-> L-Methionine + Tetrahydrofolate  (cytosol)
   Genes: KKY_RS11170

6. ATP:L-methionine S-adenosyltransferase (rxn00126_c0), EC 2.5.1.6
   H2O + ATP + L-Methionine -> Phosphate + PPi + S-Adenosyl-L-methionine + H+  (cytosol)
   Genes: KKY_RS17310

7. L-methionine:oxidized-thioredoxin S-oxidoreductase (rxn06077_c0), EC 1.8.4.13, 1.8.4.14
   H2O + L-Methionine + trdox <-> L-Methionine S-oxide + trdrd  (cytosol)
   Genes: KKY_RS09300 and KKY_RS19000

8. O-acetyl-L-homoserine acetate-lyase (L-homocysteine forming) (rxn06078_c0)
   H2S2O3 + O-Acetyl-L-homoserine + trdrd -> Acetate + H+ + Sulfite + Homocysteine + trdox  (cytosol)
   Genes: KKY_RS01570

9. S-Adenosyl-L-homocysteine hydrolase (rxn00141_c0), EC 3.3.1.1
   H2O + S-Adenosyl-homocysteine <-> Homocysteine + Adenosine  (cytosol)
   Genes: KKY_RS17070

10. O-acetyl-L-homoserine:hydrogen sulfide S-(3-amino-3-carboxypropyl)transferase (rxn00952_c0), EC 2.5.1.49, 4.2.99.10
   H2S + O-Acetyl-L-homoserine -> Acetate + Homocysteine  (cytosol)
   Genes: KKY_RS01570

11. Methylthioadenosine methylthioribohydrolase (rxn01021_c0), EC 3.2.2.16, 3.2.2.9
   H2O + 5-Methylthioadenosine <-> Adenine + 5-Methylthio-D-ribose  (cytosol)
   Genes: KKY_RS10010

12. S-Adenosyl-L-homocysteine homocysteinylribohydrolase (rxn00143_c0), EC 3.2.2.9
   H2O + S-Adenosyl-homocysteine <-> Adenine + S-Ribosylhomocysteine  (cytosol)
   Genes: KKY_RS10010

13. Succinyl-CoA:L-homoserine O-succinyltransferase (rxn01304_c0), EC 2.3.1.46
   Succinyl-CoA + L-Homoserine -> CoA + O-Succinyl-L-homoserine  (cytosol)
   Genes: KKY_RS09145

Genes: KKY_RS08630, KKY_RS10010, KKY_RS06210, KKY_RS04000, KKY_RS01570, KKY_RS06175, KKY_RS17310, KKY_RS09300, KKY_RS19000, KKY_RS11170, KKY_RS17070, KKY_RS09145